Threonine and Lysine Metabolism in Escherichia coli str. K-12 substr. MG1655
Subsystem of eciML1515-isozyme (HanhanXioyoge/ECOMAP), a genome-scale metabolic model of Escherichia coli str. K-12 substr. MG1655. It holds 18 reactions and 12 genes.
The model file names no subsystems; reactions are grouped by the subsystem or pathway that their identifiers have in BiGG, VMH, KEGG or MetaCyc, so a group may be only a fragment of its pathway.

- ATP + L-Homoserine + 0.510383 prot_pool -> ADP + H+ + O-Phospho-L-homoserine in the cytosol. Homoserine kinase (EC 2.7.1.39), encoded by thrB.
- H2O + O-Phospho-L-homoserine + 1.78543 prot_pool -> Phosphate + L-Threonine in the cytosol. Threonine synthase (EC 4.2.3.1), encoded by thrC.
- H2O + N-Succinyl-LL-2,6-diaminoheptanedioate + 0.100558 prot_pool -> LL-2,6-Diaminoheptanedioate + Succinate in the cytosol. Succinyl-diaminopimelate desuccinylase (EC 3.5.1.18), encoded by dapE.
- LL-2,6-Diaminoheptanedioate + 0.0998975 prot_pool -> Meso-2,6-Diaminoheptanedioate in the cytosol. Diaminopimelate epimerase (EC 5.1.1.7), encoded by dapF.
- Meso-2,6-Diaminoheptanedioate + H+ + 0.819613 prot_pool -> CO2 + L-Lysine in the cytosol. Diaminopimelate decarboxylase (EC 4.1.1.20), encoded by lysA.
- L-Lysine + 129.685 prot_pool -> (3S)-3,6-Diaminohexanoate in the cytosol. Lysine 2,3-aminomutase (EC 5.4.3.2), encoded by epmB.
- (3S)-3,6-Diaminohexanoate + 129.685 prot_pool -> L-Lysine in the cytosol. Lysine 2,3-aminomutase (reversible) (EC 5.4.3.2), encoded by epmB.
- Meso-2,6-Diaminoheptanedioate + 0.125245 prot_pool -> LL-2,6-Diaminoheptanedioate in the cytosol. Diaminopimelate epimerase (reversible) (EC 5.1.1.7), encoded by dapF.
- L-2-Amino-3-oxobutanoate + H+ -> Aminoacetone + CO2 in the cytosol. L-2-amino-3-oxobutanoate decarboxylation (spontaneous) (EC 1.1.1.381), no gene assigned.
- Aminoacetone + H+ + NADH + 537.667 prot_pool -> 1-Aminopropan-2-ol + NAD+ in the cytosol. Aminopropanol dehydrogenase reversible (EC 2.3.1.37, 1.1.1.75), encoded by gldA.
- 1-Aminopropan-2-ol + NAD+ + 537.667 prot_pool -> Aminoacetone + H+ + NADH in the cytosol. Aminopropanol dehydrogenase reversible (reversible) (EC 2.3.1.37, 1.1.1.75), encoded by gldA.
- L-Aspartate 4-semialdehyde + NADP+ + Phosphate + 0.0430857 prot_pool -> 4-Phospho-L-aspartate + H+ + NADPH in the cytosol. Aspartate-semialdehyde dehydrogenase (EC 1.2.1.11), encoded by asd.
- 4-Phospho-L-aspartate + H+ + NADPH + 0.0430857 prot_pool -> L-Aspartate 4-semialdehyde + NADP+ + Phosphate in the cytosol. Aspartate-semialdehyde dehydrogenase (reversible) (EC 1.2.1.11), encoded by asd.
- L-Aspartate 4-semialdehyde + Pyruvate + 0.0389512 prot_pool -> 2,3-Dihydrodipicolinate + 2 H2O + H+ in the cytosol. Dihydrodipicolinate synthase, encoded by dapA.
- 2,3-Dihydrodipicolinate + H+ + NADPH + 0.167294 prot_pool -> NADP+ + 2,3,4,5-Tetrahydrodipicolinate in the cytosol. Dihydrodipicolinate reductase (NADPH) (EC 1.3.1.26), encoded by dapB.
- H2O + Succinyl-CoA + 2,3,4,5-Tetrahydrodipicolinate + 0.192207 prot_pool -> CoA + N-Succinyl-2-L-amino-6-oxoheptanedioate in the cytosol. Tetrahydrodipicolinate succinylase (EC 2.3.1.117), encoded by dapD.
- L-Allo-threonine + NADP+ + 1.1556 prot_pool -> L-2-Amino-3-oxobutanoate + H+ + NADPH in the cytosol. L-allo-threonine dehydrogenase (EC 1.1.1.381), encoded by ydfG.
- L-2-Amino-3-oxobutanoate + H+ + NADPH + 1.1556 prot_pool -> L-Allo-threonine + NADP+ in the cytosol. L-allo-threonine dehydrogenase (reversible) (EC 1.1.1.381), encoded by ydfG.

Genes: gldA, asd, ydfG, lysA, dapF, dapB, dapA, thrB, epmB, dapE, dapD, thrC